Organism: Homo sapiens
Category: Metabolic

## Summary
A triglyceride (TG, triacylglycerol, TAG, or triacylglyceride) is an ester derived from glycerol and three fatty acids. Triglycerides are the main constituents of body fat in humans and other animals, as well as vegetable fat. They are also present in the blood to enable the bidirectional transference of adipose fat and blood glucose from the liver, and are a major component of human skin oils. (Wikipedia) De novo biosynthesis of triglycerides is also known as the phosphatidic acid pathway, and it is mainly associated with the liver and adipose tissue. All membrane-localized enzymes are coloured dark green in the image. First, dihydroxyacetone phosphate (or glycerone phosphate) from glycolysis is used by the cytosolic enzyme glycerol-3-phosphate dehydrogenase [NAD(+)] to synthesize sn-glycerol 3-phosphate. Second, the mitochondrial outer membrane enzyme glycerol-3-phosphate acyltransferase esterifies an acyl-group to the sn-1 position of sn-glycerol 3-phosphate to form 1-acyl-sn-glycerol 3-phosphate (lysophosphatidic acid or LPA). The next three steps are localized to the endoplasmic reticulum membrane. The enzyme 1-acyl-sn-glycerol-3-phosphate acyltransferase converts LPA into phosphatidic acid (1,2-diacyl-sn-glycerol 3-phosphate) by esterifying an acyl-group to the sn-2 position of the glycerol backbone. Next, magnesium-dependent phosphatidate phosphatase catalyzes the conversion of phosphatidic acid into diacylglycerol. Last, the enzyme diacylglycerol O-acyltransferase synthesizes triacylglycerol from diacylglycerol and a fatty acyl-CoA.

## Proteins
Glycerol-3-phosphate acyltransferase 1, mitochondrial (GPAM, Q9HCL2); Glycerol-3-phosphate dehydrogenase [NAD(+)], cytoplasmic (GPD1, P21695); 1-acyl-sn-glycerol-3-phosphate acyltransferase alpha (AGPAT1, Q99943); Diacylglycerol O-acyltransferase 1 (DGAT1, O75907); Phosphatidate phosphatase LPIN1 (LPIN1, Q14693)

## Metabolites
Coenzyme A; DG(15:0/24:0/0:0); Dihydroxyacetone phosphate; Eicosanoyl-CoA; Glycerol 3-phosphate; Hydrogen Ion; LPA(15:0/0:0); NAD; NADH; PA(15:0/24:0); Pentadecanoyl-CoA; Phosphate; TG(15:0/24:0/20:0); Tetracosanoyl-CoA; Water

## Reactions and transport
1. NADH + Dihydroxyacetone phosphate + Hydrogen Ion => NAD + Glycerol 3-phosphate; catalysed by Glycerol-3-phosphate dehydrogenase [NAD(+)], cytoplasmic (GPD1)
2. Pentadecanoyl-CoA + Glycerol 3-phosphate => Coenzyme A + LPA(15:0/0:0); catalysed by Glycerol-3-phosphate acyltransferase 1, mitochondrial (GPAM)
3. Tetracosanoyl-CoA + LPA(15:0/0:0) => Coenzyme A + PA(15:0/24:0); catalysed by 1-acyl-sn-glycerol-3-phosphate acyltransferase alpha (AGPAT1)
4. Water + PA(15:0/24:0) => DG(15:0/24:0/0:0) + Phosphate; catalysed by Phosphatidate phosphatase LPIN1 (LPIN1)
5. Eicosanoyl-CoA + DG(15:0/24:0/0:0) => Coenzyme A + TG(15:0/24:0/20:0); catalysed by Diacylglycerol O-acyltransferase 1 (DGAT1)

## Linked pathways
Glycolysis via Dihydroxyacetone phosphate

## References
PMID 18238778, PMID 21873652, PMID 16214399, PMID 8944226, PMID 24549054, PMID 7772607, PMID 14702039, PMID 17974005

Pathway: De Novo Triacylglycerol Biosynthesis TG(15:0/24:0/20:0) (SMP0017078, PW017953)